One subsystem of Prokaryote_Universal (emmamglass/reconstructor), a genome-scale metabolic model of an organism or community that the file does not name: 3 reactions.
The model file names no subsystems; reactions are grouped by the subsystem or pathway that their identifiers have in BiGG, VMH, KEGG or MetaCyc, so a group may be only a fragment of its pathway.

1. Carboxybiotinyl-[Protein] Carboxy-Lyase, EC 4.3.99.2, 7.2.4.1
   H+ [extracellular] + Na+ [extracellular] + Carboxylated-Biotinylated-MadF-Proteins [extracellular] ⇌ CO2 [cytosol] + Na+ [cytosol] + BCCP-biotin-L-lysine [cytosol]

2. Malonyl-S-Acyl-Carrier Protein:Biotin-Protein Carboxyltransferase, EC 2.1.3.10
   BCCP-biotin-L-lysine + Malonate-Decarboxylases-Malonyl-Form ⇌ Carboxylated-Biotinylated-MadF-Proteins + Malonate-Decarboxylases-Acetyl-Form  (cytosol)

3. rxn45773_c, EC 6.2.1.35
   ATP + Acetate + Holo-malonate-decarboxylases ⇌ PPi + AMP + H+ + Malonate-Decarboxylases-Acetyl-Form  (cytosol)

Subsystem: malonate degradation II (biotin-dependent)